One subsystem of iHsaEC21_clean (MSBIDynamics/HMPV-Host-VBOF), a genome-scale metabolic model of an organism or community that the file does not name: 3 reactions and 5 genes.
The model file names no subsystems; reactions are grouped by the subsystem or pathway that their identifiers have in BiGG, VMH, KEGG or MetaCyc, so a group may be only a fragment of its pathway.

- NADPH + a (2E,4Z)-dienoyl-CoA + H+ <-> a (3E)-3-enoyl-CoA + Nicotinamide adenine dinucleotide phosphate in the CCO-CYTOSOL. RXN-7835 (EC 1.3.1.34), encoded by DECR1 [HS02565] or DECR2 [HS02474].
- a (3E)-3-enoyl-CoA <-> a (2E)-2-enoyl-CoA in the CCO-CYTOSOL. RXN-7836 (EC 5.3.3.8), encoded by ECI2 [HS03615] or ECI1 [HS09667].
- a 2,3,4-saturated (3R)-3-hydroxyacyl-CoA <-> a (2E)-2-enoyl-CoA + H2O in the CCO-CYTOSOL. RXN-7699 (EC 4.2.1.119), encoded by HSD17B4 [HS05792].

Genes: DECR1, DECR2, ECI2, ECI1, HSD17B4

Subsystem: unsaturated, even numbered fatty acid beta-oxidation